Cardiolipin Biosynthesis CL(18:2(9Z,12Z)/18:0/20:2(11Z,14Z)/16:1(9Z)) (SMP0217293)

Organism: Homo sapiens
Category: Metabolic

Summary:
Cardiolipin (CL) is an important component of the inner mitochondrial membrane where it constitutes about 20% of the total lipid composition. It is essential for the optimal function of numerous enzymes that are involved in mitochondrial energy metabolism (Wikipedia). Cardiolipin biosynthesis occurs mainly in the mitochondria, but there also exists an alternative synthesis route for CDP-diacylglycerol that takes place in the endoplasmic reticulum. This second route may supplement this pathway. All membrane-localized enzymes are coloured dark green in the image. First, dihydroxyacetone phosphate (or glycerone phosphate) from glycolysis is used by the cytosolic enzyme glycerol-3-phosphate dehydrogenase [NAD(+)] to synthesize sn-glycerol 3-phosphate. Second, the mitochondrial outer membrane enzyme glycerol-3-phosphate acyltransferase esterifies an acyl-group to the sn-1 position of sn-glycerol 3-phosphate to form 1-acyl-sn-glycerol 3-phosphate (lysophosphatidic acid or LPA). Third, the enzyme 1-acyl-sn-glycerol-3-phosphate acyltransferase converts LPA into phosphatidic acid (PA or 1,2-diacyl-sn-glycerol 3-phosphate) by esterifying an acyl-group to the sn-2 position of the glycerol backbone. PA is then transferred to the inner mitochondrial membrane to continue cardiolipin synthesis. Fourth, magnesium-dependent phosphatidate cytidylyltransferase catalyzes the conversion of PA into CDP-diacylglycerol. Fifth, CDP-diacylglycerol--glycerol-3-phosphate 3-phosphatidyltransferase synthesizes phosphatidylglycerophosphate (PGP). Sixth, phosphatidylglycerophosphatase and protein-tyrosine phosphatase dephosphorylates PGP to form phosphatidylglycerol (PG). Last, cardiolipin synthase catalyzes the synthesis of cardiolipin by transferring a phosphatidyl group from a second CDP-diacylglycerol to PG. It requires a divalent metal cation cofactor.

References:
PMID 24549054, PMID 7772607, PMID 14702039, PMID 17974005, PMID 15164054, PMID 10997877